# Phosphotransferase system (PTS) - Streptococcus pneumoniae Taiwan19F-14 (serotype 19F)
KEGG pathway snt02060
Organism: Streptococcus pneumoniae Taiwan19F-14 (serotype 19F) (Prokaryotes > Bacteria > Bacilli > Streptococcus)
The steps and any description are KEGG's general ones. This genome's genes are matched to them by orthology.
Class: Environmental Information Processing > Membrane transport

The phosphoenolpyruvate (PEP)-dependent phosphotransferase system (PTS) is a major mechanism used by bacteria for uptake of carbohydrates, particularly hexoses, hexitols, and disaccharides, where the source of energy is from PEP. The PTS consists of two general components, enzyme I (EI) and histidine phosphocarrier protein (HPr), and of membrane-bound sugar specific permeases (enzymes II). Each enzyme II (EII) complex consists of one or two hydrophobic integral membrane domains (domains C and D) and two hydrophilic domains (domains A and B). EII complexes may exist as distinct proteins or as a single multidomain protein. The PTS catalyzes the uptake of carbohydrates and their conversion into their respective phosphoesters during transport. There are four successive phosphoryl transfers in the PTS. Initial autophosphorylation of EI, using PEP as a substrate, is followed by transfer of the phosphoryl group from EI to HPr. EIIA catalyzes the self-phosphoryl transfer from HPr after which the phosphoryl group is transferred to histidine or cysteine residues of EIIB. The sugar is transported through the membrane-bound EIIC and is phosphorylated by the appropriate sugar-specific EIIB.

[Interactions and regulation (reference wiring, genes placed by orthology)]
* ptsP activates SPT_1046 [ptsH] by phosphorylation.
* SPT_1046 [ptsH] activates SPT_1622 [ptsG], SPT_1660 [scrA], SPT_0607 [bglF], treP, the complex of SPT_0519 [lacE]/SPT_1039 [lacE] + SPT_0517 [lacF]/SPT_1038 [lacF], the complex of SPT_0298 [celB] group (SPT_0298 [celB], SPT_0360 [celB], SPT_0515 [celB], SPT_2018 [celB]) + SPT_0297 [celA]/SPT_0356 [celA]/SPT_2019 [celA] + SPT_0296 [celC]/SPT_0358 [celC]/SPT_2020 [celC], the complex of SPT_0100 [manZ]/SPT_0327 [manZ]/SPT_2174 [manZ] + SPT_0099 [manY]/SPT_0328 [manY]/SPT_2175 [manY] + SPT_0101 [manXa]/SPT_2177 [manXa]/SPT_0329 [manX], the complex of SPT_0372 [agaV] + SPT_0374 [agaE] + SPT_0373 [agaW] + SPT_0370 [agaF], SPT_0370 [agaF], the complex of SPT_2033 [ulaA]/SPT_2141 [ulaA] + SPT_2031 [ulaC] + SPT_2032 [ulaB]/SPT_2142 [ulaB] and the complex of SPT_0668 [gatB]/SPT_1029 [gatB] + SPT_0669 [gatC] + SPT_0667 [gatA]/SPT_1028 [gatA] by phosphorylation.
* SPT_1622 [ptsG] is linked to D-Glucose 6-phosphate (relation type not given).
* The complex of SPT_0100 [manZ]/SPT_0327 [manZ]/SPT_2174 [manZ] + SPT_0099 [manY]/SPT_0328 [manY]/SPT_2175 [manY] + SPT_0101 [manXa]/SPT_2177 [manXa]/SPT_0329 [manX] is linked to D-Mannose 6-phosphate (relation type not given).
* SPT_0607 [bglF] is linked to Arbutin 6-phosphate/Salicin 6-phosphate (relation type not given).
* SPT_1660 [scrA] is linked to Sucrose 6-phosphate (relation type not given).
* SPT_0370 [agaF] is linked to D-Galactosamine 6-phosphate (relation type not given).
* The complex of SPT_0372 [agaV] + SPT_0374 [agaE] + SPT_0373 [agaW] + SPT_0370 [agaF] is linked to N-Acetyl-D-galactosamine 6-phosphate (relation type not given).
* treP is linked to alpha,alpha'-Trehalose 6-phosphate (relation type not given).
* The complex of SPT_0519 [lacE]/SPT_1039 [lacE] + SPT_0517 [lacF]/SPT_1038 [lacF] is linked to Lactose 6'-phosphate (relation type not given).
* The complex of SPT_0668 [gatB]/SPT_1029 [gatB] + SPT_0669 [gatC] + SPT_0667 [gatA]/SPT_1028 [gatA] is linked to D-Galactose 6-phosphate (relation type not given).
* The complex of SPT_2033 [ulaA]/SPT_2141 [ulaA] + SPT_2031 [ulaC] + SPT_2032 [ulaB]/SPT_2142 [ulaB] is linked to L-Ascorbate 6-phosphate (relation type not given).
* The complex of SPT_0298 [celB] group + SPT_0297 [celA]/SPT_0356 [celA]/SPT_2019 [celA] + SPT_0296 [celC]/SPT_0358 [celC]/SPT_2020 [celC] is linked to N,N'-Diacetylchitobiose 6'-phosphate/6-Phospho-beta-D-glucosyl-(1,4)-D-glucose (relation type not given).
* SPT_1046 [ptsH] activates fruA/SPT_1557 [fruA]/SPT_1559 [fruB] by phosphorylation.
* D-Glucose is linked to SPT_1622 [ptsG] (relation type not given).
* D-Mannose is linked to the complex of SPT_0100 [manZ]/SPT_0327 [manZ]/SPT_2174 [manZ] + SPT_0099 [manY]/SPT_0328 [manY]/SPT_2175 [manY] + SPT_0101 [manXa]/SPT_2177 [manXa]/SPT_0329 [manX] (relation type not given).
* pfkB is linked to beta-D-Fructose 1,6-bisphosphate (relation type not given).
* Sucrose is linked to SPT_1660 [scrA] (relation type not given).
* Arbutin/Salicin is linked to SPT_0607 [bglF] (relation type not given).
* N-Acetyl-D-galactosamine is linked to the complex of SPT_0372 [agaV] + SPT_0374 [agaE] + SPT_0373 [agaW] + SPT_0370 [agaF] (relation type not given).
* D-Galactosamine is linked to SPT_0370 [agaF] (relation type not given).
* alpha,alpha-Trehalose is linked to treP (relation type not given).
* Lactose is linked to the complex of SPT_0519 [lacE]/SPT_1039 [lacE] + SPT_0517 [lacF]/SPT_1038 [lacF] (relation type not given).
* Ascorbate is linked to the complex of SPT_2033 [ulaA]/SPT_2141 [ulaA] + SPT_2031 [ulaC] + SPT_2032 [ulaB]/SPT_2142 [ulaB] (relation type not given).
* D-Galactose is linked to the complex of SPT_0668 [gatB]/SPT_1029 [gatB] + SPT_0669 [gatC] + SPT_0667 [gatA]/SPT_1028 [gatA] (relation type not given).
* Cellobiose/Chitobiose is linked to the complex of SPT_0298 [celB] group + SPT_0297 [celA]/SPT_0356 [celA]/SPT_2019 [celA] + SPT_0296 [celC]/SPT_0358 [celC]/SPT_2020 [celC] (relation type not given).

[Genes]
* ptsP (SPT_1047): phosphoenolpyruvate-protein phosphotransferase [K08483; EC 2.7.3.9]
* SPT_1046: phosphocarrier protein HPr (Histidine-containing protein) [K02784]
* SPT_1622: pts system maltose- and glucose-specific eiicb component [K02779; EC 2.7.1.199]
* SPT_0772: pts system, iibc component [K20108; EC 2.7.1.208]
* SPT_1660: pts system, sucrose-specific iibc component [K02810; EC 2.7.1.211]
* SPT_0607: pts system beta-glucoside-specific eiibca component (eiibca-bgl) (eii-bgl) [K02757; EC 2.7.1.-]
* treP (SPT_1802): pts system, trehalose-specific iibc component [K02819; EC 2.7.1.201]
* SPT_0517: lactose-specific phosphotransferase enzyme iia component (pts system lactose-specific eiia component) (eiia-lac) (eiii-lac) [K02786; EC 2.7.1.207]
* SPT_1038: lactose-specific phosphotransferase enzyme iia component (pts system lactose-specific eiia component) (eiia-lac) (eiii-lac) [K02786; EC 2.7.1.207]
* SPT_0519: pts system lactose-specific eiicb component (eiicb-lac) (eii-lac) [K02788; EC 2.7.1.207]
* SPT_1039: pts system lactose-specific eiicb component (eiicb-lac) (eii-lac) [K02788; EC 2.7.1.207]
* SPT_0296: phosphotransferase system sugar-specific eiia component [K02759; EC 2.7.1.196, 2.7.1.205]
* SPT_0358: lichenan-specific phosphotransferase enzyme iia component (pts system lichenan-specific eiia component) (eiia-lic) (eiii-lic) [K02759; EC 2.7.1.196, 2.7.1.205]
* SPT_2020: lichenan-specific phosphotransferase enzyme iia component (pts system lichenan-specific eiia component) (eiia-lic) (eiii-lic) [K02759; EC 2.7.1.196, 2.7.1.205]
* SPT_0297: PTS system, IIB component [K02760; EC 2.7.1.196, 2.7.1.205]
* SPT_0356: PTS system, IIB component [K02760; EC 2.7.1.196, 2.7.1.205]
* SPT_2019: lichenan-specific phosphotransferase enzyme iib component (pts system lichenan-specific eiib component) (eiib-lic) [K02760; EC 2.7.1.196, 2.7.1.205]
* SPT_0298: lichenan permease iic component (pts system lichenan-specific eiiccomponent) (eiic-lic) [K02761]
* SPT_0360: PTS system, IIC component [K02761]
* SPT_0515: lichenan permease iic component (pts system lichenan-specific eiiccomponent) (eiic-lic) [K02761]
* SPT_2018: phosphotransferase system system, cellobiose-specific IIC component [K02761]
* SPT_0101: phosphotransferase system sugar-specific EII component [K02793; EC 2.7.1.191]
* SPT_2177: PTS system, IIA component [K02793; EC 2.7.1.191]
* SPT_0329: mannose-specific phosphotransferase system component iiab [K02794; EC 2.7.1.191]
* SPT_0099: PTS system, IIC component [K02795]
* SPT_0328: PTS system sorbose-specific IIc component [K02795]
* SPT_2175: phosphotransferase system sugar-specific EII component [K02795]
* SPT_0100: PTS system, IID component [K02796]
* SPT_0327: PTS system, mannose/fructose/sorbose family, IID component [K02796]
* SPT_2174: mannose permease iid component (pts system mannose-specific eiidcomponent) (eiid-man) (eii-m-man) [K02796]
* SPT_0370: phosphotransferase system sugar-specific EII component [K02744; EC 2.7.1.-]
* SPT_0372: N-acetylgalactosamine-specific phosphotransferase enzyme iib component2 (pts system n-acetylgalactosamine-specific eiibcomponent 2) (eiib-aga') [K02745; EC 2.7.1.-]
* SPT_0373: phosphotransferase system sugar-specific EII component [K02746]
* SPT_0374: PTS system, IID component [K02747]
* SPT_0667: phosphotransferase system sugar-specific EII component [K20112; EC 2.7.1.204]
* SPT_1028: phosphotransferase system sugar-specific EII component [K20112; EC 2.7.1.204]
* SPT_0668: PTS system, galactose-specific IIB component [K20113; EC 2.7.1.204]
* SPT_1029: PTS system, galactose-specific IIB component [K20113; EC 2.7.1.204]
* SPT_0669: phosphotransferase system sugar-specific EII component [K20114]
* SPT_2031: ascorbate-specific phosphotransferase enzyme iia component (pts system ascorbate-specific eiia component) [K02821; EC 2.7.1.194]
* SPT_2032: ascorbate-specific phosphotransferase enzyme iib component (ascorbate-specific pts system eiib component) [K02822; EC 2.7.1.194]
* SPT_2142: phosphotransferase system, galactitol-specific IIB component [K02822; EC 2.7.1.194]
* SPT_2033: ascorbate-specific PTS system enzyme IIC [K03475]
* SPT_2141: ascorbate-specific PTS system enzyme IIC [K03475]
* fruA (SPT_1324): PTS system, fructose subfamily, IIABC component [K02770; EC 2.7.1.202]
* SPT_1557: PTS system, IIC component [K02770; EC 2.7.1.202]
* SPT_1559: PTS system, IIA component [K02768; EC 2.7.1.202]
* pfkB (SPT_1325): 1-phosphofructokinase [K00882; EC 2.7.1.56]
